One subsystem of Path2Models BMID000000142571, a genome-scale metabolic model of Chlamydia trachomatis F/SotonF3: 10 reactions and 10 genes.
The model assigns no subsystems; reactions are grouped by the KEGG pathway of their KEGG reaction, so a group may be only a fragment of its pathway. Arrows are two-way because the pipeline did not curate directions.

1. ATP:FMN adenylyltransferase, EC 2.7.7.2
   H(+) + ATP + flavin mononucleotide ⇌ diphosphate(3-) + FAD  (intracellular)
   Genes: SOTONF3_00095 or MetaCyc_GJU4_97_MONOMER

2. GTP 7,8-8,9-dihydrolase (diphosphate-forming), EC 3.5.4.25
   3 H2O + GTP ⇌ 2 H(+) + diphosphate(3-) + formate + 2,5-diamino-4-hydroxy-6-(5-phosphonatoribosylamino)pyrimidine(3-)  (intracellular)
   Genes: SOTONF3_00776 or MetaCyc_GJU4_772_MONOMER

3. 2,5-Diamino-6-hydroxy-4-(5-phosphoribosylamino)-pyrimidine 2-aminohydrolase, EC 3.5.4.26
   H(+) + H2O + 2,5-diamino-4-hydroxy-6-(5-phosphonatoribosylamino)pyrimidine(3-) ⇌ NH4(+) + 5-amino-6-(5-phospho-D-ribosylamino)uracil  (intracellular)
   Genes: SOTONF3_00775 or MetaCyc_GJU4_771_MONOMER

4. 5-amino-6-(5-phosphoribitylamino)uracil:NADP+ 1'-oxidoreductase, EC 1.1.1.193
   H(+) + 5-amino-6-(5-phospho-D-ribosylamino)uracil + NADPH ⇌ 5-amino-6-(5-phospho-D-ribitylamino)uracil + NADP(+)  (intracellular)
   Genes: SOTONF3_00775 or MetaCyc_GJU4_771_MONOMER

5. R07280, EC 3.1.3.-
   5-amino-6-(D-ribitylamino)uracil + phosphate ⇌ 5-amino-6-(5-phospho-D-ribitylamino)uracil + H2O  (intracellular)

6. D-ribulose 5-phosphate formate-lyase (L-3,4-dihydroxybutan-2-one 4-phosphate-forming), EC 4.1.99.12
   H(+) + 1-deoxy-L-glycero-tetrulose 4-phosphate + formate ⇌ D-ribulose 5-phosphate(2-)  (intracellular)
   Genes: SOTONF3_00776 or MetaCyc_GJU4_772_MONOMER

7. ATP:riboflavin 5'-phosphotransferase, EC 2.7.1.26
   H(+) + flavin mononucleotide + ADP ⇌ riboflavin + ATP  (intracellular)
   Genes: SOTONF3_00095 or MetaCyc_GJU4_97_MONOMER

8. 6,7-Dimethyl-8-(1-D-ribityl)lumazine:6,7-dimethyl-8-(1-D-ribityl)lumazine 2,3-butanediyltransferase, EC 2.5.1.9
   H(+) + riboflavin + 5-amino-6-(D-ribitylamino)uracil ⇌ H(+) + 2 6,7-dimethyl-8-(1-D-ribityl)lumazine  (intracellular)
   Genes: SOTONF3_00425 or MetaCyc_GJU4_427_MONOMER

9. 5-amino-6-(D-ribitylamino)uracil butanedionetransferase, EC 2.5.1.78, 2.5.1.9
   H(+) + 6,7-dimethyl-8-(1-D-ribityl)lumazine + 2 H2O + phosphate ⇌ H(+) + 1-deoxy-L-glycero-tetrulose 4-phosphate + 5-amino-6-(D-ribitylamino)uracil  (intracellular)
   Genes: SOTONF3_00777 or MetaCyc_GJU4_773_MONOMER

10. CTP:riboflavin 5'-phosphotransferase, EC 2.7.1.161
   H(+) + CDP + flavin mononucleotide ⇌ riboflavin + CTP(3-)  (intracellular)
   Genes: SOTONF3_00095

Subsystem: Riboflavin metabolism